AGORA2 Streptococcus agalactiae BSU167: Urea cycle
Organism: Streptococcus agalactiae BSU167
5 reactions and 5 genes.

reaction | equation | compartment | EC | gene rule | PMID
L-Glutamate 5-Semialdehyde Dehydratase (Spontaneous) | L-Glutamate 5-semialdehyde => 1-Pyrroline-5-carboxylate + H2O + H+ | cytosol | - | - | -
Glycine Amidinotransferase, Cytosolic | L-arginine + Glycine <=> guanidinoacetic acid + Ornithine | cytosol | 2.1.4.1 | SAG0110_RS121140 or fsa or SAG0110_RS113300 | -
ornithine carbamoyltransferase | Carbamoyl phosphate + Ornithine <=> L-citrulline + H+ + phosphate | cytosol | 2.1.3.3 | SAG0110_RS121355 or SAG0110_RS121540 | -
Ornithine Decarboxylase | H+ + Ornithine => CO2 + Putrescine | cytosol | 4.1.1.17 | - | -
Spermidine Synthase | S-Adenosylmethioninamine + Putrescine => 5-Methylthioadenosine + H+ + Spermidine | cytosol | 2.5.1.16 | - | -